Benzoate degradation in Escherichia coli KTE162
Subsystem of AGORA2 Escherichia coli KTE162, a genome-scale metabolic model of Escherichia coli KTE162, version 2.01. It holds 3 reactions and 2 genes.

1. 3-oxoadipyl-CoA thiolase, EC 2.3.1.174
   CoA + 3-Oxoadipyl-CoA -> Acetyl-CoA + Succinyl-CoA  (cytosol)

2. 1,2-dihydrodihydroxybenzoate dehydrogenase, EC 1.3.1.25
   cis-1,2-dihydroxycyclohexa-3,5-diene-1-carboxylate + NAD+ -> Catechol + CO2 + H+ + NADH  (cytosol)
   Genes: WP_000347643.1
   MetaNetX MNXR989

3. benzoylformate carboxy-lyase
   Benzoylformate + H+ <-> Benzaldehyde + CO2  (cytosol)
   Genes: A31I_RS0124075

Genes: WP_000347643.1, A31I_RS0124075